Propanoate metabolism in Methanococcus maripaludis (strain C6 / ATCC BAA-1332)
Subsystem of Path2Models BMID000000140729, a genome-scale metabolic model of Methanococcus maripaludis (strain C6 / ATCC BAA-1332). It holds 6 reactions and 9 genes.
The model assigns no subsystems; reactions are grouped by the KEGG pathway of their KEGG reaction, so a group may be only a fragment of its pathway. Arrows are two-way because the pipeline did not curate directions.

- CoA + acetoacetyl-CoA(4-) ⇌ 2 acetyl-CoA(4-) in the intracellular. Acetyl-CoA:acetyl-CoA C-acetyltransferase (EC 2.3.1.16, 2.3.1.9), encoded by MmarC6_1460. KEGG R00238.
- H(+) + AMP + propionyl-CoA(4-) ⇌ CoA + propanoyl-AMP(1-) in the intracellular. Propionyladenylate:CoA propionyltransferase (EC 6.2.1.1, 6.2.1.17), encoded by MmarC6_0802 or MmarC6_1399. KEGG R00926.
- H(+) + ATP + propionate ⇌ diphosphate(3-) + propanoyl-AMP(1-) in the intracellular. ATP:propanoate adenylyltransferase (EC 2.8.3.1, 6.2.1.1, 6.2.1.17), encoded by MmarC6_0802 or MmarC6_1399. KEGG R01354.
- 2 H(+) + CO(2) + 2 reduced ferredoxin + propionyl-CoA(4-) ⇌ CoA + 2-oxobutanoate + 2 oxidized ferredoxin in the intracellular. 2-oxobutanoate:ferredoxin 2-oxidoreductase (CoA-propanoylating) (EC 1.2.7.1, 1.2.7.2), encoded by MmarC6_1167 or MmarC6_1168 or MmarC6_1169 or MmarC6_1170. KEGG R01199.
- ADP + phosphate + succinyl-CoA(5-) ⇌ CoA + succinate(2-) + ATP in the intracellular. Succinate:CoA ligase (ADP-forming) (EC 6.2.1.4, 6.2.1.5), encoded by MmarC6_1562 or MmarC6_1700. KEGG R00405.
- H(+) + CoA + succinate(2-) + GTP ⇌ GDP(2-) + phosphate + succinyl-CoA(5-) in the intracellular. Succinate:CoA ligase (GDP-forming) (EC 6.2.1.4), encoded by MmarC6_1562 or MmarC6_1700. KEGG R00432.